One subsystem of AGORA2 Escherichia coli O08, a genome-scale metabolic model of Escherichia coli O08, version 2.01: 29 reactions and 33 genes.

1. 4-amino-4-deoxychorismate synthase, EC 2.6.1.85
   chorismate + L-glutamine => 4-amino-4-deoxychorismate + L-glutamate  (cytosol)
   Genes: 1227814.3.1774_22.peg or 1227814.3.3342_21.peg

2. 4-aminobenzoate synthase, EC 4.1.3.38
   4-amino-4-deoxychorismate => 4-Aminobenzoate + H+ + Pyruvate  (cytosol)
   Genes: 1227814.3.1065.peg

3. dihydropteroate synthase, EC 2.5.1.15
   2-Amino-4-hydroxy-6-hydroxymethyl-7,8-dihydropteridine + 4-Aminobenzoate => Dihydropteroate + H2O  (cytosol)
   Genes: (WP_000764731.1 or C202_RS08670) or WP_000445231.1

4. dihydrofolate synthase, EC 6.3.2.12
   ATP + Dihydropteroate + L-glutamate => ADP + 7,8-Dihydrofolate + H+ + phosphate  (cytosol)
   Genes: 1227814.3.2293_11_19.peg

5. dihydrofolate reductase, EC 1.5.1.3
   7,8-Dihydrofolate + NADP+ <=> Folate + NADPH  (cytosol)
   Genes: C202_RS16510 or (WP_000624375.1 or C202_RS23735)

6. Dihydrofolate Reductase, EC 1.5.1.3
   7,8-Dihydrofolate + H+ + NADPH <=> NADP+ + 5,6,7,8-Tetrahydrofolate  (cytosol)
   Genes: 1227814.3.42_12.peg

7. 5-Formyltetrahydrofolate:L-glutamate N-formiminotransferase
   5-formyltetrahydrofolate(2-) + L-glutamate <=> H+ + N-Formyl-L-glutamate + 5,6,7,8-Tetrahydrofolate  (cytosol)
   Genes: C202_RS08175 or WP_000004432.1

8. TetrahydrofolateL-glutamate gamma-ligase (ADP-forming), EC 6.3.2.17
   ATP + L-glutamate + 5,6,7,8-Tetrahydrofolate => ADP + H+ + phosphate + Tetrahydrofolyl-[Glu](2)  (cytosol)
   Genes: 1227814.3.2293_11_19.peg

9. Glutamate formiminotransferase (EC 2.1.2.5) @ Glutamate formyltransferase
   5-Formiminotetrahydrofolate + L-glutamate <=> N-Formimidoyl-L-glutamate + H+ + 5,6,7,8-Tetrahydrofolate  (cytosol)
   Genes: WP_000004432.1 or C202_RS08175

10. Glycine Cleavage System, EC 2.1.2.10
   Glycine + NAD+ + 5,6,7,8-Tetrahydrofolate => CO2 + 5,10-Methylenetetrahydrofolate + NADH + Ammonium  (cytosol)
   Genes: WP_001028614.1 or WP_000173474.1 or C202_RS12140

11. methylenetetrahydrofolate reductase NADPH2, EC 1.5.1.20
   5-Methyltetrahydrofolate + NADP+ <=> 2 H+ + 5,10-Methylenetetrahydrofolate + NADPH  (cytosol)
   Genes: WP_000007523.1 or C202_RS04940

12. Methylenetetrahydrofolate Dehydrogenase (NADP), EC 1.5.1.5
   5,10-Methylenetetrahydrofolate + NADP+ <=> 5,10-Methenyltetrahydrofolate + NADPH  (cytosol)
   Genes: C202_RS21520 and C202_RS21520

13. aminomethyltransferase
   5-formyltetrahydrofolate(2-) + H+ <=> H2O + 5,10-Methenyltetrahydrofolate  (cytosol)
   Genes: WP_000173474.1 or WP_001028614.1 or C202_RS12140

14. Methenyltetrahydrofolate Cyclohydrolase, EC 3.5.4.9
   H2O + 5,10-Methenyltetrahydrofolate <=> 10-Formyltetrahydrofolate + H+  (cytosol)
   Genes: C202_RS21520 and C202_RS21520

15. Folylpolyglutamate Synthetase (10Fthf), EC 6.3.2.17
   10-Formyltetrahydrofolate + ATP + 4 L-glutamate => 10-formyltetrahydrofolate-[Glu](5) + ADP + 3 H2O + H+ + phosphate  (cytosol)
   Genes: C202_RS12950 and C202_RS12950

16. formyltetrahydrofolate deformylase, EC 3.5.1.10
   10-Formyltetrahydrofolate + H2O => Formate + H+ + 5,6,7,8-Tetrahydrofolate  (cytosol)
   Genes: C202_RS18215 or WP_000555844.1

17. rxn03005
   N2-Formyl-N1-(5-phospho-D-ribosyl)glycinamide + 2 H+ + 5,6,7,8-Tetrahydrofolate <=> N1-(5-Phospho-D-ribosyl)glycinamide + H2O + 5,10-Methenyltetrahydrofolate  (cytosol)
   Genes: C202_RS12140 or WP_001028614.1 or WP_000173474.1

18. dihydropteroate synthase, EC 2.5.1.15
   2-Amino-4-hydroxy-6-hydroxymethyl-7,8-dihydropteridine diphosphate + 4-Aminobenzoate => Dihydropteroate + Diphosphate  (cytosol)
   Genes: 1227814.3.3184.peg

19. alkaline phosphatase (Dihydroneopterin), EC 3.1.3.1
   7,8-dihydroneopterin 3-triphosphate(4-) + 3 H2O => Dihydroneopterin + 2 H+ + 3 phosphate  (cytosol)
   Genes: C202_RS22240 or WP_001696959.1

20. dihydroneopterin aldolase, EC 4.1.2.25
   Dihydroneopterin => 2-Amino-4-hydroxy-6-hydroxymethyl-7,8-dihydropteridine + glycolaldehyde  (cytosol)
   Genes: 1227814.3.3059_7.peg

21. 2-amino-4-hydroxy-6-hydroxymethyldihydropteridine diphosphokinase, EC 2.7.6.3
   2-Amino-4-hydroxy-6-hydroxymethyl-7,8-dihydropteridine + ATP => 2-Amino-4-hydroxy-6-hydroxymethyl-7,8-dihydropteridine diphosphate + AMP + H+  (cytosol)
   Genes: 1227814.3.142.peg

22. Meso-diaminopimelate D-dehydrogenase, EC 1.4.1.16
   meso-2,6-Diaminoheptanedioate + H2O + NADP+ <=> H+ + L-2-Amino-6-oxopimelate + NADPH + Ammonium  (cytosol)
   Genes: 1227814.3.2827.peg

23. Dihydroneopterin triphosphate pyrophosphatase, EC 3.6.1.-
   7,8-dihydroneopterin 3-triphosphate(4-) + H2O => Dihydroneopterin monophosphate + H+ + Diphosphate  (cytosol)

24. Dihydroneopterin monophosphate dephosphorylase, EC 3.6.1.-
   Dihydroneopterin monophosphate + H2O => Dihydroneopterin + phosphate  (cytosol)

25. 5-Formethyltetrahydrofolate Cyclo-Ligase, EC 6.3.3.2
   5-formyltetrahydrofolate(2-) + ATP => ADP + 5,10-Methenyltetrahydrofolate + phosphate  (cytosol)
   Genes: WP_001298273.1 or C202_RS10085

26. GTP 7, 8-8, 9-Dihydrolase, EC 3.5.4.16
   GTP + H2O => Formamidopyrimidine nucleoside triphosphate  (cytosol)
   Genes: C202_RS13705 or (WP_001065694.1 or C202_RS06275)

27. Formamidopyrimidine Nucleoside Triphosphate 7, 8-8, 9-Dihydrolase, EC 3.5.4.16
   Formamidopyrimidine nucleoside triphosphate + H2O => 2,5-Diaminopyrimidine nucleoside triphosphate + Formate + H+  (cytosol)
   Genes: C202_RS13705 or (WP_001065694.1 or C202_RS06275)

28. GTP 7, 8-8, 9-Dihydrolase, EC 3.5.4.16
   2,5-Diaminopyrimidine nucleoside triphosphate => 2,5-Diamino-6-(5-triphosphoryl-3,4-trihydroxy-2-oxopentyl)- amino-4-oxopyrimidine  (cytosol)
   Genes: C202_RS13705 or (WP_001065694.1 or C202_RS06275)

29. 2-Amino-4-Hydroxy-6- (Erythro-1, 2, 3-Trihydroxypropyl) Dihydropteridine Triphosphate 7, 8-8, 9-Dihydrolase, EC 3.5.4.16
   7,8-dihydroneopterin 3-triphosphate(4-) + H2O => 2,5-Diamino-6-(5-triphosphoryl-3,4-trihydroxy-2-oxopentyl)- amino-4-oxopyrimidine  (cytosol)
   Genes: C202_RS13705 or (WP_001065694.1 or C202_RS06275)

Genes: C202_RS08175, WP_000004432.1, 1227814.3.1065.peg, 1227814.3.1774_22.peg, 1227814.3.3342_21.peg, C202_RS22240, WP_001696959.1, 1227814.3.2827.peg, C202_RS16510, WP_000624375.1, C202_RS23735, 1227814.3.42_12.peg, 1227814.3.2293_11_19.peg, 1227814.3.3059_7.peg, WP_000764731.1, C202_RS08670, WP_000445231.1, 1227814.3.3184.peg, WP_000173474.1, WP_001028614.1, C202_RS12140, C202_RS12950, WP_001298273.1, C202_RS10085, C202_RS18215, WP_000555844.1, 1227814.3.142.peg, WP_000007523.1, C202_RS04940, C202_RS21520, C202_RS13705, WP_001065694.1, C202_RS06275

Subsystem: Folate metabolism